Valine, leucine and isoleucine biosynthesis in Methanosarcina barkeri (strain Fusaro / DSM 804)
Subsystem of Path2Models BMID000000141200, a genome-scale metabolic model of Methanosarcina barkeri (strain Fusaro / DSM 804). It holds 24 reactions and 13 genes.
The model assigns no subsystems; reactions are grouped by the KEGG pathway of their KEGG reaction, so a group may be only a fragment of its pathway. Arrows are two-way because the pipeline did not curate directions.

1. R03898 (MNXR15483_i), EC 4.2.1.35
   H2O + citraconate(2-) <-> D-erythro-3-methylmalate(2-)  (intracellular)
   Genes: Mbar_A0244 or Mbar_A2167 or Mbar_A2270

2. (2R,3S)-3-methylmalate:NAD+ oxidoreductase (MNXR14719_i), EC 1.1.1.85, 1.1.1.n5
   NADH(2-) + CO(2) + 2-oxobutanoate <-> D-erythro-3-methylmalate(2-) + NAD(+)  (intracellular)
   Genes: Mbar_A1339

3. 3-Isopropylmalate:NAD+ oxidoreductase (MNXR3132_i), EC 1.1.1.85
   H(+) + NADH(2-) + (2S)-2-isopropyl-3-oxosuccinate(2-) <-> NAD(+) + (2R,3S)-3-isopropylmalate(2-)  (intracellular)
   Genes: Mbar_A1339

4. 3-Isopropylmalate hydro-lyase (MNXR3133_i), EC 4.2.1.33
   (2R,3S)-3-isopropylmalate(2-) <-> 2-isopropylmaleate(2-) + H2O  (intracellular)
   Genes: Mbar_A0244 or Mbar_A2167 or Mbar_A2270

5. 2-Isopropylmalate hydro-lyase (MNXR3134_i), EC 4.2.1.33
   (2S)-2-isopropylmalate(2-) <-> 2-isopropylmaleate(2-) + H2O  (intracellular)
   Genes: Mbar_A0244 or Mbar_A2167 or Mbar_A2270

6. L-leucine:NAD+ oxidoreductase (deaminating) (MNXR5732_i), EC 1.4.1.9
   H(+) + NADH(2-) + NH4(+) + 4-methyl-2-oxopentanoate <-> L-leucine zwitterion + H2O + NAD(+)  (intracellular)
   Genes: Mbar_A0576

7. L-Leucine:2-oxoglutarate aminotransferase (MNXR31792_i), EC 2.6.1.42, 2.6.1.6, 2.6.1.67
   4-methyl-2-oxopentanoate + L-glutamate <-> L-leucine zwitterion + 2-oxoglutarate  (intracellular)
   Genes: Mbar_A0576

8. L-Valine:2-oxoglutarate aminotransferase (MNXR32586_i), EC 2.6.1.42, 2.6.1.6
   3-methyl-2-oxobutanoate + L-glutamate <-> L-valine zwitterion + 2-oxoglutarate  (intracellular)
   Genes: Mbar_A0576

9. L-Isoleucine:2-oxoglutarate aminotransferase (MNXR31743_i), EC 2.6.1.42, 2.6.1.67
   2-oxoglutarate + L-isoleucine zwitterion <-> (S)-3-methyl-2-oxovalerate + L-glutamate  (intracellular)
   Genes: Mbar_A0576

10. (R)-2,3-Dihydroxy-3-methylpentanoate hydro-lyase (MNXR1536_i), EC 4.2.1.9
   H2O + (S)-3-methyl-2-oxovalerate <-> (2R,3R)-2,3-dihydroxy-3-methylpentanoate  (intracellular)
   Genes: Mbar_A2069

11. (R)-2,3-Dihydroxy-3-methylpentanoate:NADP+ oxidoreductase (isomerizing) (MNXR15892_i), EC 1.1.1.86
   H(+) + (R)-3-hydroxy-3-methyl-2-oxopentanoate + NADPH <-> (2R,3R)-2,3-dihydroxy-3-methylpentanoate + NADP(+)  (intracellular)
   Genes: Mbar_A0220

12. (R)-2,3-Dihydroxy-3-methylbutanoate:NADP+ oxidoreductase (isomerizing) (MNXR15675_i), EC 1.1.1.86
   H(+) + 3-hydroxy-3-methyl-2-oxobutanoate + NADPH <-> NADP(+) + 2,3-dihydroxy-3-methylbutanoate  (intracellular)
   Genes: Mbar_A0220

13. 2,3-Dihydroxy-3-methylbutanoate hydro-lyase (MNXR1535_i), EC 4.2.1.9
   2,3-dihydroxy-3-methylbutanoate <-> H2O + 3-methyl-2-oxobutanoate  (intracellular)
   Genes: Mbar_A2069

14. acetyl-CoA:3-methyl-2-oxobutanoate C-acetyltransferase (thioester-hydrolysing, carboxymethyl-forming) (MNXR3135_i), EC 2.3.3.13, 4.1.3.12
   H2O + acetyl-CoA(4-) + 3-methyl-2-oxobutanoate <-> H(+) + CoA + (2S)-2-isopropylmalate(2-)  (intracellular)
   Genes: Mbar_A0942

15. L-Valine:pyruvate aminotransferase (MNXR5342_i), EC 2.6.1.66
   3-methyl-2-oxobutanoate + L-alanine zwitterion <-> L-valine zwitterion + pyruvate  (intracellular)
   Genes: Mbar_A0576

16. R07399 (MNXR8806_i), EC 2.3.1.182
   H2O + acetyl-CoA(4-) + pyruvate <-> H(+) + CoA + D-citramalate(2-)  (intracellular)
   Genes: Mbar_A0217

17. (R)-2-Methylmalate hydro-lyase (MNXR7636_i), EC 4.2.1.35
   H2O + citraconate(2-) <-> D-citramalate(2-)  (intracellular)
   Genes: Mbar_A0244 or Mbar_A2167 or Mbar_A2270

18. pyruvate:2-oxobutanoate acetaldehydetransferase (decarboxylating) (MNXR385_i), EC 2.2.1.6, 4.1.3.18
   H(+) + 2-oxobutanoate + pyruvate <-> (S)-2-hydroxy-2-ethyl-3-oxobutanoate + CO(2)  (intracellular)
   Genes: Mbar_A0218 or Mbar_A0219 or Mbar_A0428 or Mbar_A2541

19. (S)-2-Aceto-2-hydroxybutanoate:NADP+ oxidoreductase (isomerizing) (MNXR15893_i), EC 1.1.1.86, 5.4.99.3
   (S)-2-hydroxy-2-ethyl-3-oxobutanoate <-> (R)-3-hydroxy-3-methyl-2-oxopentanoate  (intracellular)
   Genes: Mbar_A0220

20. pyruvate:pyruvate acetaldehydetransferase (decarboxylating) (MNXR392_i), EC 2.2.1.6, 4.1.3.18
   H(+) + 2 pyruvate <-> CO(2) + 2-acetyllactate  (intracellular)
   Genes: Mbar_A0218 or Mbar_A0219 or Mbar_A0428 or Mbar_A2541

21. 2-Acetolactate methylmutase (MNXR6714_i), EC 1.1.1.86, 5.4.99.3
   3-hydroxy-3-methyl-2-oxobutanoate <-> 2-acetyllactate  (intracellular)
   Genes: Mbar_A0220

22. R01652 (MNXR3962_i), EC 1.1.1.85
   H(+) + (2S)-2-isopropyl-3-oxosuccinate(2-) <-> CO(2) + 4-methyl-2-oxopentanoate  (intracellular)
   Genes: Mbar_A1339

23. L-Valine:NAD+ oxidoreductase(deaminating) (MNXR14818_i), EC 1.4.1.23, 1.4.1.9
   H(+) + NADH(2-) + NH4(+) + 3-methyl-2-oxobutanoate <-> L-valine zwitterion + H2O + NAD(+)  (intracellular)
   Genes: Mbar_A0576

24. L-Isoleucine:NAD+ oxidoreductase(deaminating) (MNXR14982_i), EC 1.4.1.9
   H2O + L-isoleucine zwitterion + NAD(+) <-> H(+) + NADH(2-) + NH4(+) + (S)-3-methyl-2-oxovalerate  (intracellular)
   Genes: Mbar_A0576

Genes: Mbar_A0576, Mbar_A0217, Mbar_A0244, Mbar_A2167, Mbar_A2270, Mbar_A1339, Mbar_A0220, Mbar_A0942, Mbar_A2069, Mbar_A0218, Mbar_A0219, Mbar_A0428, Mbar_A2541